Glycolysis / Gluconeogenesis in Lactobacillus taiwanensis
Subsystem of Lactobacillus taiwanensis strain 103j (Tjmoutinho/Lactobacillus), a genome-scale metabolic model of Lactobacillus taiwanensis. It holds 17 reactions and 26 genes.
The model file names no subsystems; reactions are grouped by the subsystem or pathway that their identifiers have in BiGG, VMH, KEGG or MetaCyc, so a group may be only a fragment of its pathway.

reaction | equation | compartment | EC | gene rule | PMID
rxn00247_c: ATP:oxaloacetate carboxy-lyase (transphosphorylating;phosphoenolpyruvate-forming) | ATP + Oxaloacetate => ADP + CO2 + Phosphoenolpyruvate | cytosol | 4.1.1.49 | 508451_._27_._peg_._611 | -
rxn00519_c: ITP:oxaloacetate carboxy-lyase (adding ITP; phosphoenolpyruvate-forming) | Oxaloacetate + ITP <=> CO2 + Phosphoenolpyruvate + IDP | cytosol | 4.1.1.32 | 508451_._27_._peg_._859 | -
rxn00148_c: ATP:pyruvate 2-O-phosphotransferase | ATP + Pyruvate <=> ADP + Phosphoenolpyruvate + H+ | cytosol | 2.7.1.40 | 508451_._27_._peg_._1251 | -
rxn00459_c: 2-phospho-D-glycerate hydro-lyase (phosphoenolpyruvate-forming) | 2-Phospho-D-glycerate <=> H2O + Phosphoenolpyruvate | cytosol | 4.2.1.11 | 508451_._27_._peg_._345 or 508451_._27_._peg_._832 or 508451_._27_._peg_._971 | -
rxn03482_c: Salicin 6-phosphate glucohydrolase | H2O + Salicin-6P => beta-D-Glucose 6-phosphate + Saligenin | cytosol | 3.2.1.86 | (508451_._27_._peg_._1886 or 508451_._27_._peg_._1887 or 508451_._27_._peg_._895 or 508451_._27_._peg_._900 or 508451_._27_._peg_._907) or (508451_._27_._peg_._1886 or 508451_._27_._peg_._1887 or 508451_._27_._peg_._895 or 508451_._27_._peg_._900 or 508451_._27_._peg_._907) | -
rxn02380_c: beta-D-Glucose 6-phosphate ketol-isomerase | beta-D-Glucose 6-phosphate <=> D-fructose-6-phosphate | cytosol | 5.3.1.9 | 508451_._27_._peg_._1573 | -
rxn01977_c: alpha-D-Glucose 6-phosphate ketol-isomerase | D-glucose-6-phosphate <=> beta-D-Glucose 6-phosphate | cytosol | 5.1.3.15, 5.3.1.9 | 508451_._27_._peg_._1573 | -
rxn00781_c: D-Glyceraldehyde-3-phosphate:NAD+ oxidoreductase(phosphorylating) | NAD + Phosphate + Glyceraldehyde3-phosphate <=> NADH + H+ + 1,3-Bisphospho-D-glycerate | cytosol | 1.2.1.12, 1.2.1.59 | 508451_._27_._peg_._829 | -
rxn01100_c: ATP:3-phospho-D-glycerate 1-phosphotransferase | ATP + 3-Phosphoglycerate <=> ADP + 1,3-Bisphospho-D-glycerate | cytosol | 2.7.2.3 | 508451_._27_._peg_._830 | -
rxn00305_c: GTP:oxaloacetate carboxy-lyase (adding GTP;phosphoenolpyruvate-forming) | Oxaloacetate + GTP => CO2 + GDP + Phosphoenolpyruvate | cytosol | 4.1.1.32 | 508451_._27_._peg_._859 | -
rxn00499_c: (S)-Lactate:NAD+ oxidoreductase | NAD + L-Lactate <=> NADH + Pyruvate + H+ | cytosol | 1.1.1.27 | (508451_._27_._peg_._1081 or 508451_._27_._peg_._1832 or 508451_._27_._peg_._356 or 508451_._27_._peg_._987) or (508451_._27_._peg_._1081 or 508451_._27_._peg_._1832 or 508451_._27_._peg_._356 or 508451_._27_._peg_._987) | -
rxn00747_c: D-glyceraldehyde-3-phosphate aldose-ketose-isomerase | Glyceraldehyde3-phosphate <=> Glycerone-phosphate | cytosol | 5.3.1.1 | 508451_._27_._peg_._831 | -
rxn03481_c: Arbutin 6-phosphate glucohydrolase | H2O + Arbutin-6P => Quinol + beta-D-Glucose 6-phosphate | cytosol | 3.2.1.86 | (508451_._27_._peg_._1886 or 508451_._27_._peg_._1887 or 508451_._27_._peg_._895 or 508451_._27_._peg_._900 or 508451_._27_._peg_._907) or (508451_._27_._peg_._1886 or 508451_._27_._peg_._1887 or 508451_._27_._peg_._895 or 508451_._27_._peg_._900 or 508451_._27_._peg_._907) | -
rxn01106_c: 2-Phospho-D-glycerate 2,3-phosphomutase | 2-Phospho-D-glycerate <=> 3-Phosphoglycerate | cytosol | 5.4.2.1, 5.4.2.11, 5.4.2.12 | 508451_._27_._peg_._1052 or 508451_._27_._peg_._594 | -
rxn00543_c: Ethanol:NAD+ oxidoreductase | NAD + Ethanol <=> NADH + H+ + Acetaldehyde | cytosol | 1.1.1.1, 1.1.1.71 | (508451_._27_._peg_._1119 or 508451_._27_._peg_._1165 or 508451_._27_._peg_._1193) or (508451_._27_._peg_._1119 or 508451_._27_._peg_._1165 or 508451_._27_._peg_._1193) | -
rxn00704_c: alpha-D-Glucose 1-phosphate 1,6-phosphomutase | Glucose-1-phosphate <=> D-glucose-6-phosphate | cytosol | 5.4.2.2, 5.4.2.5 | 508451_._27_._peg_._927 | -
rxn01171_c: D-glucose 1-epimerase | D-Glucose <=> beta-D-Glucose | cytosol | 5.1.3.3 | 508451_._27_._peg_._816 | -

Genes: 508451_._27_._peg_._611, 508451_._27_._peg_._859, 508451_._27_._peg_._1251, 508451_._27_._peg_._1886, 508451_._27_._peg_._1887, 508451_._27_._peg_._895, 508451_._27_._peg_._900, 508451_._27_._peg_._907, 508451_._27_._peg_._829, 508451_._27_._peg_._1573, 508451_._27_._peg_._1081, 508451_._27_._peg_._1832, 508451_._27_._peg_._356, 508451_._27_._peg_._987, 508451_._27_._peg_._831, 508451_._27_._peg_._830, 508451_._27_._peg_._1052, 508451_._27_._peg_._594, 508451_._27_._peg_._1119, 508451_._27_._peg_._1165, 508451_._27_._peg_._1193, 508451_._27_._peg_._345, 508451_._27_._peg_._832, 508451_._27_._peg_._971, 508451_._27_._peg_._927, 508451_._27_._peg_._816